One subsystem of AGORA 1.03 Clostridium hiranonis TO-931 DSM 13275, a genome-scale metabolic model of Clostridium hiranonis TO-931 DSM 13275: 8 reactions and 14 genes.

1. Alanine Racemase, EC 5.1.1.1
   L-alanine <=> D-alanine  (cytosol)
   Genes: 500633.7.peg.1350

2. D-alanine--D-alanine ligase (EC 6.3.2.4)
   2 D-alanine + ATP => ADP + D-Alanyl-D-alanine + proton + hydrogenphosphate  (cytosol)
   Genes: 500633.7.peg.478

3. Argininosuccinate Lyase, EC 4.3.2.1
   N(omega)-(L-Arginino)succinate <=> L-argininium(1+) + Fumarate  (cytosol)
   Genes: 500633.7.peg.1856

4. argininosuccinate synthase, reversible
   L-aspartate(1-) + ATP + L-citrulline <=> AMP + N(omega)-(L-Arginino)succinate + proton + Diphosphate  (cytosol)
   Genes: 500633.7.peg.1011

5. asparagine synthetase, EC 6.3.1.1, 6.3.5.4
   L-aspartate(1-) + ATP + Ammonium => AMP + L-asparagine + proton + Diphosphate  (cytosol)
   Genes: 500633.7.peg.797

6. L-Asparagine Amidohydrolase / Cyanoamino Acid Metabolism / Nitrogen Metabolism Ec:3.5.1.1 Ec:3.5.1.38
   L-asparagine + Water => L-aspartate(1-) + Ammonium  (cytosol)
   Genes: 500633.7.peg.1827 or 500633.7.peg.637

7. L-aspartase, EC 4.3.1.1
   L-aspartate(1-) => Fumarate + Ammonium  (cytosol)
   Genes: 500633.7.peg.1162 or 500633.7.peg.987

8. Aspartate Transaminase, EC 2.6.1.1
   2-Oxoglutarate + L-aspartate(1-) <=> L-glutamate(1-) + Oxaloacetate  (cytosol)
   Genes: 500633.7.peg.1123 or 500633.7.peg.1779 or 500633.7.peg.2079 or 500633.7.peg.477 or 500633.7.peg.995

Subsystem: Alanine and aspartate metabolism